One subsystem of Generated by homology with MetaCyc database (JunGeng/Microbiota-D3), a genome-scale metabolic model of Lactobacillus gasseri ATCC 33323 = JCM 1131: 3 reactions and 3 genes.

1. cysteine desulfurase;L-cysteine:[protein cysteine] sulfurtransferase
   L-cysteine + -Cys- → L-alanine + C15812  (system)
   Genes: LGAS_RS06015

2. tRNA-specific 2-thiouridylase, EC 2.8.1.13
   ATP + A(H2) + TusE-S-sulfanylcysteine + a tRNA uridine34 → AMP + an oxidized electron carrier + diphosphate + H+ + TusE-L-cysteine + a 2-thiouridine in tRNA  (system)
   Genes: mnmA

3. 5-carboxymethylaminomethyluridine-tRNA synthase
   an oxidized electron carrier + glycine + GTP + (-)CH2H4folate + H2O + a 2-thiouridine in tRNA → DIHYDROFOLATE-GLU-N + A(H2) + GDP + 2 H+ + phosphate + a 5-carboxymethylaminomethyl-2-thiouridine34 in tRNA  (system)
   Genes: mnmG

Subsystem: tRNA-uridine 2-thiolation (bacteria)